Lcrispatus_draftGEM_v4 (V-Varga/Vaginomics__GEMs_MCMM): Pantothenate and CoA biosynthesis
Organism: an organism or community that the file does not name
9 reactions and 10 genes.

1. CoA apo acyl carrier protein pantetheinephosphotransferase (R01625), EC 2.7.8.7, 2.7.8.-
   CoA + Apo acyl carrier protein <=> Adenosine 3 5 bisphosphate + Acyl carrier protein  (system)
   Genes: LCRIS_00271
   Note: Included by getKEGGModelForOrganism (without HMMs)

2. ATP pantothenate 4 phosphotransferase (R02971), EC 2.7.1.33, 2.7.1.34
   ATP + Pantetheine <=> ADP + Pantetheine 4 phosphate  (system)
   Genes: LCRIS_01697 or Lcrispatus_WP_065989943.1
   Note: Included by getKEGGModelForOrganism (without HMMs)

3. ATP pantetheine 4 phosphate adenylyltransferase (R03035), EC 2.7.7.3
   ATP + Pantetheine 4 phosphate <=> Diphosphate + Dephospho_CoA  (system)
   Genes: LCRIS_00856 or Lcrispatus_WP_005722811.1
   Note: Included by getKEGGModelForOrganism (without HMMs)

4. ATP dephospho CoA 3 phosphotransferase (R00130), EC 2.7.1.24
   ATP + Dephospho_CoA <=> ADP + CoA  (system)
   Genes: LCRIS_01529 or Lcrispatus_WP_158182042.1
   Note: Included by getKEGGModelForOrganism (without HMMs)

5. N R 4 Phosphopantothenoyl L cysteine carboxy lyase (R03269), EC 4.1.1.36
   R 4 Phosphopantothenoyl L cysteine <=> CO2 + Pantetheine 4 phosphate  (system)
   Genes: LCRIS_00990 or Lcrispatus_WP_013086274.1
   Note: Included by getKEGGModelForOrganism (without HMMs)

6. ATP pantothenate 4 phosphotransferase (R04391), EC 2.7.1.33
   ATP + N R Pantothenoyl L cysteine => ADP + R 4 Phosphopantothenoyl L cysteine  (system)
   Genes: LCRIS_01697 or Lcrispatus_WP_065989943.1
   Note: Included by getKEGGModelForOrganism (without HMMs)

7. R 4 phosphopantothenate L cysteine ligase (R04231), EC 6.3.2.5
   CTP + L_Cysteine + D 4 Phosphopantothenate <=> Diphosphate + CMP + R 4 Phosphopantothenoyl L cysteine  (system)
   Genes: LCRIS_00990 or Lcrispatus_WP_013086274.1
   Note: Included by getKEGGModelForOrganism (without HMMs)

8. R Pantoate beta alanine ligase AMP forming (R02473), EC 6.3.2.1
   ATP + beta_Alanine + R Pantoate <=> Diphosphate + AMP + Pantothenate  (system)
   Genes: Lcrispatus_WP_005729574.1
   Note: Included by getKEGGModelForOrganism (using HMMs)

9. ATP pantothenate 4 phosphotransferase (R03018), EC 2.7.1.33
   ATP + Pantothenate <=> ADP + D 4 Phosphopantothenate  (system)
   Genes: LCRIS_01697 or Lcrispatus_WP_065989943.1
   Note: Included by getKEGGModelForOrganism (without HMMs)